Lactobacillus ingluviei str. Autruche 4 (Tjmoutinho/Lactobacillus): Valine, leucine and isoleucine degradation
Organism: Limosilactobacillus ingluviei str. Autruche 4
6 reactions and 4 genes.
The model file names no subsystems; reactions are grouped by the subsystem or pathway that their identifiers have in BiGG, VMH, KEGG or MetaCyc, so a group may be only a fragment of its pathway.

reaction | equation | compartment | EC | gene rule | PMID
rxn02933_c: (2S,3S)-3-hydroxy-2-methylbutanoyl-CoA:NAD+ oxidoreductase | NAD + 2-methyl-3-hydroxy-butyryl-CoA <=> NADH + H+ + 2-Methylacetoacetyl-CoA | cytosol | 1.1.1.178, 1.1.1.35 | 1203076_._3_._peg_._342 or 1203076_._3_._peg_._342 | -
rxn00676_c: acetyl-CoA:propanoyl-CoA 2-C-acetyltransferase | Acetyl-CoA + Propionyl-CoA <=> CoA + 2-Methylacetoacetyl-CoA | cytosol | 2.3.1.16, 2.3.1.9 | 1203076_._3_._peg_._409 | -
rxn01575_c: L-Isoleucine:2-oxoglutarate aminotransferase | 2-Oxoglutarate + L-Isoleucine <=> L-Glutamate + 3MOP | cytosol | 2.6.1.42 | 1203076_._3_._peg_._1624 | -
rxn00903_c: L-Valine:2-oxoglutarate aminotransferase | 2-Oxoglutarate + L-Valine <=> L-Glutamate + 3-Methyl-2-oxobutanoate | cytosol | 2.6.1.42, 2.6.1.6 | 1203076_._3_._peg_._1624 | -
rxn00806_c: L-Leucine:2-oxoglutarate aminotransferase | 2-Oxoglutarate + L-Leucine <=> L-Glutamate + 4MOP | cytosol | 2.6.1.42, 2.6.1.6, 2.6.1.67 | 1203076_._3_._peg_._1624 | -
rxn00807_c: (2S)-alpha-Leucine 2,3-aminomutase | L-Leucine <=> L-beta-Leucine | cytosol | 5.4.3.7 | 1203076_._3_._peg_._655 | -